bin_31_metaspades (gzampieri/coco_paper): Nucleotide Salvage Pathway
Organism: an organism or community that the file does not name
78 reactions and 40 genes.
The model file names no subsystems; reactions are grouped by the subsystem or pathway that their identifiers have in BiGG, VMH, KEGG or MetaCyc, so a group may be only a fragment of its pathway.

1. Adenine deaminase (ADD), EC 3.5.4.2
   Adenine + H+ + H2O -> Hypoxanthine + Ammonium  (cytosol)
   Genes: bin_31_metaspades__12_1 or bin_31_metaspades__52_7

2. Hypoxanthine phosphoribosyltransferase (Hypoxanthine) (HXPRT), EC 2.4.2.8
   Hypoxanthine + 5-Phospho-alpha-D-ribose 1-diphosphate -> IMP + Diphosphate  (cytosol)
   Genes: bin_31_metaspades__12_26

3. Purine-nucleoside phosphorylase (Deoxyinosine) (PUNP6), EC 2.4.2.4
   Deoxyinosine + Phosphate <-> 2-Deoxy-D-ribose 1-phosphate + Hypoxanthine  (cytosol)

4. Deoxyuridine phosphorylase (DURIPP), EC 2.4.2.4
   Deoxyuridine + Phosphate <-> 2-Deoxy-D-ribose 1-phosphate + Uracil  (cytosol)
   Genes: bin_31_metaspades__173_2

5. Thymidine phosphorylase (TMDPP), EC 2.4.2.4
   Phosphate + Thymidine <-> 2-Deoxy-D-ribose 1-phosphate + Thymine  (cytosol)
   Genes: bin_31_metaspades__173_2

6. Dihydrouracil dehydrogenase (NAD) (DURADx), EC 1.3.1.1
   5,6-dihydrouracil + NAD+ <-> H+ + NADH + Uracil  (cytosol)
   Genes: bin_31_metaspades__13_7

7. Pyrimidine-nucleoside phosphorylase (uracil) (PYNP2r), EC 2.4.2.3
   Phosphate + Uridine <-> Alpha-D-Ribose 1-phosphate + Uracil  (cytosol)
   Genes: bin_31_metaspades__173_2

8. Uracil phosphoribosyltransferase (UPPRT), EC 2.4.2.9
   5-Phospho-alpha-D-ribose 1-diphosphate + Uracil -> Diphosphate + UMP  (cytosol)
   Genes: bin_31_metaspades__1_86 or bin_31_metaspades__53_3

9. 5'-nucleotidase (UMP) (NTD2), EC 3.1.3.5
   H2O + UMP -> Phosphate + Uridine  (cytosol)
   Genes: bin_31_metaspades__46_20

10. Uridine kinase  ATPUridine (URIK1), EC 2.7.1.48
   ATP + Uridine -> ADP + H+ + UMP  (cytosol)
   Genes: bin_31_metaspades__176_4

11. UMP kinase (UMPK), EC 2.7.4.4
   ATP + UMP <-> ADP + UDP  (cytosol)
   Genes: bin_31_metaspades__52_4 or bin_31_metaspades__67_4

12. Uridine kinase (GTP:Uridine) (URIK2), EC 2.7.1.48
   GTP + Uridine -> GDP + H+ + UMP  (cytosol)
   Genes: bin_31_metaspades__176_4

13. Adenylate kinase (ADK1), EC 2.7.4.3
   AMP + ATP <-> 2 ADP  (cytosol)
   Genes: bin_31_metaspades__14_30

14. Adentylate kinase (GTP) (ADK3), EC 2.7.4.4
   AMP + GTP <-> ADP + GDP  (cytosol)
   Genes: bin_31_metaspades__14_30 or bin_31_metaspades__4_77

15. ATP amine hydrolysis (spontaneous) (ATPHs), EC 3.5.4.18
   ATP + H+ + H2O -> ITP + Ammonium  (cytosol)
   Genes: none (spontaneous)

16. Adentylate kinase (ITP) (ADK4)
   AMP + ITP <-> ADP + IDP  (cytosol)
   Genes: bin_31_metaspades__14_30

17. Nucleoside-triphosphatase (ITP) (NTP10), EC 3.6.1.5
   H2O + ITP -> H+ + IDP + Phosphate  (cytosol)
   Genes: bin_31_metaspades__62_4

18. Nucleoside triphosphate pyrophosphorylase (itp) (NTPP9), EC 3.6.1.8
   H2O + ITP -> H+ + IMP + Diphosphate  (cytosol)
   Genes: bin_31_metaspades__43_25

19. Cytosine deaminase (CSND), EC 3.5.4.1
   Cytosine + H+ + H2O -> Ammonium + Uracil  (cytosol)
   Genes: bin_31_metaspades__163_3 or bin_31_metaspades__176_3

20. Cytidylate kinase (CMP) (CYTK1), EC 2.7.4.25
   ATP + CMP <-> ADP + CDP  (cytosol)
   Genes: bin_31_metaspades__67_4

21. Pyruvate kinase(4) (PYK4), EC 2.7.1.40
   CDP + H+ + Phosphoenolpyruvate -> CTP + Pyruvate  (cytosol)
   Genes: bin_31_metaspades__12_46

22. Nucleoside-triphosphatase (CTP) (NTP5), EC 3.6.1.5
   CTP + H2O -> CDP + H+ + Phosphate  (cytosol)
   Genes: bin_31_metaspades__62_4

23. Ribonucleoside-diphosphate reductase (CDP) (RNDR3), EC 1.17.4.1
   CDP + Reduced thioredoxin -> DCDP + H2O + Oxidized thioredoxin  (cytosol)
   Genes: bin_31_metaspades__18_20 or bin_31_metaspades__1_43

24. Cytidylate kinase (dCMP) (CYTK2), EC 2.7.4.25
   ATP + DCMP <-> ADP + DCDP  (cytosol)
   Genes: bin_31_metaspades__67_4

25. Nucleoside-diphosphate kinase (ATP:dCDP) (NDPK7), EC 2.7.4.6
   ATP + DCDP <-> ADP + DCTP  (cytosol)

26. DCTP deaminase (DCTPD), EC 3.5.4.13
   DCTP + H+ + H2O -> DUTP + Ammonium  (cytosol)
   Genes: bin_31_metaspades__145_3

27. Nucleoside-diphosphate kinase (ATP:dUDP) (NDPK6), EC 2.7.4.6
   ATP + DUDP <-> ADP + DUTP  (cytosol)

28. Nucleoside triphosphate pyrophosphorylase (dctp) (NTPP3), EC 3.6.1.65
   DCTP + H2O -> DCMP + H+ + Diphosphate  (cytosol)
   Genes: bin_31_metaspades__43_25 or bin_31_metaspades__46_3

29. Nucleoside triphosphate pyrophosphorylase (ctp) (NTPP4), EC 3.6.1.8
   CTP + H2O -> CMP + H+ + Diphosphate  (cytosol)
   Genes: bin_31_metaspades__43_25 or bin_31_metaspades__46_3

30. DATP amine hydrolysis (spontaneous) (DATPHs)
   DATP + H+ + H2O -> DITP + Ammonium  (cytosol)
   Genes: none (spontaneous)

31. Nucleoside triphosphate pyrophosphorylase (ditp) (NTPP10), EC 3.6.1.66
   DITP + H2O -> DIMP + H+ + Diphosphate  (cytosol)
   Genes: bin_31_metaspades__137_1 or bin_31_metaspades__43_25

32. 5'-nucleotidase (dIMP) (NTD12)
   DIMP + H2O -> Deoxyinosine + Phosphate  (cytosol)

33. Deoxycytidine deaminase (DCYTD), EC 3.5.4.5
   Deoxycytidine + H+ + H2O -> Deoxyuridine + Ammonium  (cytosol)
   Genes: bin_31_metaspades__5_6

34. Diguanylate cyclase (DGUNC)
   2 GTP -> 2 Diphosphate + Cyclic diguanosine monophosphate  (cytosol)
   Genes: bin_31_metaspades__126_3 or bin_31_metaspades__126_4 or bin_31_metaspades__16_6 or bin_31_metaspades__175_1 or bin_31_metaspades__18_9 or bin_31_metaspades__228_2 or bin_31_metaspades__27_26 or bin_31_metaspades__83_3

35. GTP amine hydrolysis (spontaneous) (GTPHs)
   GTP + H+ + H2O -> Ammonium + XTP  (cytosol)
   Genes: none (spontaneous)

36. Nucleoside triphosphate pyrophosphorylase (xtp) (NTPP11), EC 3.6.1.66
   H2O + XTP -> H+ + Diphosphate + Xanthosine 5'-phosphate  (cytosol)
   Genes: bin_31_metaspades__137_1

37. Guanine deaminase (GUAD), EC 3.5.4.3
   Guanine + H+ + H2O -> Ammonium + Xanthine  (cytosol)
   Genes: bin_31_metaspades__46_11

38. Guanine phosphoribosyltransferase (GUAPRT), EC 2.4.2.8
   Guanine + 5-Phospho-alpha-D-ribose 1-diphosphate -> GMP + Diphosphate  (cytosol)
   Genes: bin_31_metaspades__12_26

39. Guanylate kinase (GMP:ATP) (GK1), EC 2.7.4.8
   ATP + GMP <-> ADP + GDP  (cytosol)
   Genes: bin_31_metaspades__4_77

40. Linear diguanylate phosphodiesterase (LDGUNPD)
   H2O + 5-Phosphoguanylyl(3->5)guanosine -> 2 GMP + H+  (cytosol)

41. Nicotinate-nucleotide adenylyltransferase (NNATr), EC 2.7.7.18
   ATP + H+ + Nicotinate D-ribonucleotide <-> Deamino-NAD+ + Diphosphate  (cytosol)
   Genes: bin_31_metaspades__6_41

42. 5'-nucleotidase (dUMP) (NTD1), EC 3.1.3.89
   DUMP + H2O -> Deoxyuridine + Phosphate  (cytosol)
   Genes: bin_31_metaspades__46_20

43. 5'-nucleotidase (XMP) (NTD10pp), EC 3.1.3.5
   H2O + Xanthosine 5'-phosphate -> Phosphate + Xanthosine  (periplasm)
   Genes: bin_31_metaspades__37_3

44. 5'-nucleotidase (IMP) (NTD11pp), EC 3.1.3.5
   H2O + IMP -> Inosine + Phosphate  (periplasm)
   Genes: bin_31_metaspades__37_3

45. 5'-nucleotidase (UMP) (NTD2pp), EC 3.1.3.5
   H2O + UMP -> Phosphate + Uridine  (periplasm)
   Genes: bin_31_metaspades__37_3

46. 5'-nucleotidase (dCMP) (NTD3pp), EC 3.1.3.89
   DCMP + H2O -> Deoxycytidine + Phosphate  (periplasm)
   Genes: bin_31_metaspades__37_3

47. 5'-nucleotidase (CMP) (NTD4), EC 3.1.3.91
   CMP + H2O -> Cytidine + Phosphate  (cytosol)
   Genes: bin_31_metaspades__4_1

48. Cytidine deaminase (CYTD), EC 3.5.4.5
   Cytidine + H+ + H2O -> Ammonium + Uridine  (cytosol)
   Genes: bin_31_metaspades__5_6

49. Cytidine kinase (GTP) (CYTDK2), EC 2.7.1.48
   Cytidine + GTP -> CMP + GDP + H+  (cytosol)
   Genes: bin_31_metaspades__176_4

50. 5'-nucleotidase (CMP) (NTD4pp), EC 3.1.3.91
   CMP + H2O -> Cytidine + Phosphate  (periplasm)
   Genes: bin_31_metaspades__37_3

51. 5'-nucleotidase (dTMP) (NTD5pp), EC 3.1.3.89
   DTMP + H2O -> Phosphate + Thymidine  (periplasm)
   Genes: bin_31_metaspades__37_3

52. 5'-nucleotidase (dAMP) (NTD6pp), EC 3.1.3.89
   DAMP + H2O -> Deoxyadenosine + Phosphate  (periplasm)
   Genes: bin_31_metaspades__37_3

53. 5'-nucleotidase (AMP) (NTD7), EC 3.1.3.5
   AMP + H2O -> Adenosine + Phosphate  (cytosol)
   Genes: bin_31_metaspades__4_1

54. Adenosine kinase (ADNK1), EC 2.7.1.74
   Adenosine + ATP -> ADP + AMP + H+  (cytosol)
   Genes: bin_31_metaspades__14_30

55. 5'-nucleotidase (AMP) (NTD7pp), EC 3.1.3.5
   AMP + H2O -> Adenosine + Phosphate  (periplasm)
   Genes: bin_31_metaspades__37_3

56. 5'-nucleotidase (dGMP) (NTD8pp), EC 3.1.3.89
   DGMP + H2O -> Deoxyguanosine + Phosphate  (periplasm)
   Genes: bin_31_metaspades__37_3

57. 5'-nucleotidase (GMP) (NTD9pp), EC 3.1.3.5
   GMP + H2O -> Guanosine + Phosphate  (periplasm)
   Genes: bin_31_metaspades__37_3

58. Nucleoside-triphosphatase (GTP) (NTP3), EC 3.6.5.6
   GTP + H2O -> GDP + H+ + Phosphate  (cytosol)
   Genes: bin_31_metaspades__62_4

59. Nucleoside triphosphate pyrophosphorylase (gtp) (NTPP2), EC 3.6.1.8
   GTP + H2O -> GMP + H+ + Diphosphate  (cytosol)
   Genes: bin_31_metaspades__43_25

60. Nucleoside triphosphate pyrophosphorylase (datp) (NTPP5), EC 3.6.1.19
   DATP + H2O -> DAMP + H+ + Diphosphate  (cytosol)
   Genes: bin_31_metaspades__43_25 or bin_31_metaspades__46_3

61. Deoxyadenylate kinase (DADK), EC 2.7.4.3
   ATP + DAMP <-> ADP + DADP  (cytosol)
   Genes: bin_31_metaspades__14_30 or bin_31_metaspades__8_47

62. Nucleoside triphosphate pyrophosphorylase (atp) (NTPP6), EC 3.6.1.8
   ATP + H2O -> AMP + H+ + Diphosphate  (cytosol)
   Genes: bin_31_metaspades__43_25

63. Pyruvate kinase(2) (PYK2), EC 2.7.1.40
   H+ + Phosphoenolpyruvate + UDP -> Pyruvate + UTP  (cytosol)
   Genes: bin_31_metaspades__12_46

64. Nucleoside triphosphate pyrophosphorylase (utp) (NTPP8), EC 3.6.1.8
   H2O + UTP -> H+ + Diphosphate + UMP  (cytosol)
   Genes: bin_31_metaspades__43_25

65. Pyruvate kinase(3) (PYK3), EC 2.7.1.40
   GDP + H+ + Phosphoenolpyruvate -> GTP + Pyruvate  (cytosol)
   Genes: bin_31_metaspades__12_46

66. Ribonucleoside-diphosphate reductase (ADP) (RNDR1), EC 1.17.4.1
   ADP + Reduced thioredoxin -> DADP + H2O + Oxidized thioredoxin  (cytosol)
   Genes: bin_31_metaspades__18_20 or bin_31_metaspades__1_43

67. Ribonucleoside-diphosphate reductase (GDP) (RNDR2), EC 1.17.4.1
   GDP + Reduced thioredoxin -> DGDP + H2O + Oxidized thioredoxin  (cytosol)
   Genes: bin_31_metaspades__18_20 or bin_31_metaspades__1_43

68. Deoxyguanylate kinase (dGMP:ATP) (DGK1), EC 2.7.4.8
   ATP + DGMP <-> ADP + DGDP  (cytosol)
   Genes: bin_31_metaspades__4_77

69. Nucleoside-diphosphate kinase (ATP:dGDP) (NDPK5), EC 2.7.4.6
   ATP + DGDP <-> ADP + DGTP  (cytosol)

70. Nucleoside triphosphate pyrophosphorylase (dgtp) (NTPP1), EC 3.6.1.19
   DGTP + H2O -> DGMP + H+ + Diphosphate  (cytosol)
   Genes: bin_31_metaspades__43_25

71. Nucleoside triphosphate tripolyhydrolase (NTPTP1), EC 3.1.5.1
   DGTP + H2O -> Deoxyguanosine + Inorganic triphosphate  (cytosol)
   Genes: bin_31_metaspades__110_4

72. Ribonucleoside-diphosphate reductase (UDP) (RNDR4), EC 1.17.4.1
   Reduced thioredoxin + UDP -> DUDP + H2O + Oxidized thioredoxin  (cytosol)
   Genes: bin_31_metaspades__18_20 or bin_31_metaspades__1_43

73. Uridylate kinase (dUMP) (URIDK2r), EC 2.7.4.9
   ATP + DUMP <-> ADP + DUDP  (cytosol)
   Genes: bin_31_metaspades__52_4 or bin_31_metaspades__67_4

74. Thymidine kinase (ATP:thymidine) (TMDK1), EC 2.7.1.21
   ATP + Thymidine -> ADP + DTMP + H+  (cytosol)

75. DTMP kinase (DTMPK), EC 2.7.4.9
   ATP + DTMP <-> ADP + DTDP  (cytosol)

76. Nucleoside-diphosphate kinase (ATP:dTDP) (NDPK4), EC 2.7.4.6
   ATP + DTDP <-> ADP + DTTP  (cytosol)

77. Nucleoside triphosphate pyrophosphorylase (dttp) (NTPP7), EC 3.6.1.19
   DTTP + H2O -> DTMP + H+ + Diphosphate  (cytosol)
   Genes: bin_31_metaspades__43_25

78. Thymidylate synthase (TMDS), EC 2.1.1.45
   DUMP + 5,10-Methylenetetrahydrofolate -> 7,8-Dihydrofolate + DTMP  (cytosol)
   Genes: bin_31_metaspades__47_11 or bin_31_metaspades__87_3